A KEGG organism pathway
Organism: Lactobacillus johnsonii NCC 533 (Prokaryotes > Bacteria > Bacilli > Lactobacillus) (part 2 of 3)
The steps and any description are KEGG's general ones. This genome's genes are matched to them by orthology.

Further reactions
2-Oxobutanoate <=> (S)-2-Aceto-2-hydroxybutanoate. Pyruvate + 2-Oxobutanoate <=> (S)-2-Aceto-2-hydroxybutanoate + CO2 (R08648, EC 2.2.1.6). Catalysed by acetolactate synthase I/II/III large subunit: LJ_1124.
5-Oxopentanoate <=> Glutarate. 5-Oxopentanoate + NAD+ + H2O <=> Glutarate + NADH + H+ (R02401, EC 1.2.1.20). Catalysed by succinate-semialdehyde dehydrogenase / glutarate-semialdehyde dehydrogenase: LJ_0671.
D-Glycerate <=> 2-Phospho-D-glycerate. D-Glycerate + ATP <=> 2-Phospho-D-glycerate + ADP (R08572, EC 2.7.1.165). Catalysed by glycerate 2-kinase: LJ_1251.
L-Glutamate <=> L-Glutamyl-tRNA(Glu). tRNA(Glu) + L-Glutamate + ATP <=> L-Glutamyl-tRNA(Glu) + Diphosphate + AMP (R05578, EC 6.1.1.24). Catalysed by nondiscriminating glutamyl-tRNA synthetase: LJ_0399.
3-Ketoglutaryl-[acp] methyl ester <=> 3-Hydroxyglutaryl-[acp] methyl ester. 3-Ketoglutaryl-[acp] methyl ester + NADPH + H+ <=> 3-Hydroxyglutaryl-[acp] methyl ester + NADP+ (R10116, EC 1.1.1.100). Catalysed by 3-oxoacyl-[acyl-carrier protein] reductase: LJ_0836.
3-Ketopimeloyl-[acp] methyl ester <=> 3-Hydroxypimeloyl-[acp] methyl ester. 3-Ketopimeloyl-[acp] methyl ester + NADPH + H+ <=> 3-Hydroxypimeloyl-[acp] methyl ester + NADP+ (R10120, EC 1.1.1.100). Catalysed by 3-oxoacyl-[acyl-carrier protein] reductase: LJ_0836.
Riboflavin <=> FMN. ATP + Riboflavin <=> ADP + FMN (R00549, EC 2.7.1.26). Catalysed by riboflavin kinase / FMN adenylyltransferase: LJ_1484.
FMN <=> FAD. ATP + FMN <=> Diphosphate + FAD (R00161, EC 2.7.7.2). Catalysed by riboflavin kinase / FMN adenylyltransferase: LJ_1484.
Adenylyl-[sulfur-carrier protein] <=> Thiocarboxy-[sulfur-carrier protein]. [Enzyme]-S-sulfanylcysteine + Adenylyl-[sulfur-carrier protein] + Reduced acceptor <=> AMP + Thiocarboxy-[sulfur-carrier protein] + [Enzyme]-cysteine + Acceptor (R07461, EC 2.8.1.4). Catalysed by tRNA uracil 4-sulfurtransferase: LJ_0954.
4-Amino-2-methyl-5-(phosphooxymethyl)pyrimidine <=> 4-Amino-5-hydroxymethyl-2-methylpyrimidine diphosphate. ATP + 4-Amino-2-methyl-5-(phosphooxymethyl)pyrimidine <=> ADP + 4-Amino-5-hydroxymethyl-2-methylpyrimidine diphosphate (R04509, EC 2.7.4.7). Catalysed by hydroxymethylpyrimidine/phosphomethylpyrimidine kinase: LJ_0515.
1,4-Dihydroxy-2-naphthoate + all-trans-Polyprenyl diphosphate <=> Demethylmenaquinol. all-trans-Polyprenyl diphosphate + 1,4-Dihydroxy-2-naphthoate <=> Demethylmenaquinol + Diphosphate + CO2 (R10757, EC 2.5.1.74). Catalysed by 1,4-dihydroxy-2-naphthoate polyprenyltransferase: LJ_1814.
Demethylmenaquinol <=> Menaquinol. Demethylmenaquinol + S-Adenosyl-L-methionine <=> Menaquinol + S-Adenosyl-L-homocysteine (R09736, EC 2.1.1.163). Catalysed by demethylmenaquinone methyltransferase / 2-methoxy-6-polyprenyl-1,4-benzoquinol methylase: LJ_0053.
2-Methoxy-6-all-trans-polyprenyl-1,4-benzoquinol <=> 5-Methoxy-2-methyl-3-(all-trans-polyprenyl)benzene-1,4-diol. S-Adenosyl-L-methionine + 2-Methoxy-6-all-trans-polyprenyl-1,4-benzoquinol <=> S-Adenosyl-L-homocysteine + 5-Methoxy-2-methyl-3-(all-trans-polyprenyl)benzene-1,4-diol (R09737, EC 2.1.1.201). Catalysed by demethylmenaquinone methyltransferase / 2-methoxy-6-polyprenyl-1,4-benzoquinol methylase: LJ_0053.
N-Acetyl-L-2-amino-6-oxopimelate <=> N6-Acetyl-LL-2,6-diaminoheptanedioate. N6-Acetyl-LL-2,6-diaminoheptanedioate + 2-Oxoglutarate <=> N-Acetyl-L-2-amino-6-oxopimelate + L-Glutamate (R04467, EC 2.6.1.-). Catalysed by aminotransferase: LJ_1390.
L-Cystathionine <=> L-Homocysteine. L-Cystathionine + H2O <=> L-Homocysteine + Ammonia + Pyruvate (R01286, EC 4.4.1.13). Catalysed by cysteine-S-conjugate beta-lyase: LJ_0915.
Nicotinate D-ribonucleotide <=> Deamino-NAD+. ATP + Nicotinate D-ribonucleotide <=> Diphosphate + Deamino-NAD+ (R03005, EC 2.7.7.18). Catalysed by nicotinate-nucleotide adenylyltransferase: LJ_1636.
Deamino-NAD+ <=> NAD+. ATP + Deamino-NAD+ + Ammonia <=> AMP + Diphosphate + NAD+ (R00189, EC 6.3.1.5). Catalysed by NAD+ synthase: LJ_1733.
ADP <=> dADP. dADP + Thioredoxin disulfide + H2O <=> Thioredoxin + ADP (R02017, EC 1.17.4.1). Catalysed by ribonucleoside-diphosphate reductase beta chain: LJ_0591.
GDP <=> dGDP. dGDP + Thioredoxin disulfide + H2O <=> GDP + Thioredoxin (R02019, EC 1.17.4.1). Catalysed by ribonucleoside-diphosphate reductase beta chain: LJ_0591.
CDP <=> dCDP. dCDP + Thioredoxin disulfide + H2O <=> Thioredoxin + CDP (R02024, EC 1.17.4.1). Catalysed by ribonucleoside-diphosphate reductase beta chain: LJ_0591.
D-Fructose 6-phosphate <=> D-Mannose 6-phosphate. D-Mannose 6-phosphate <=> D-Fructose 6-phosphate (R00772, EC 5.3.1.8). Catalysed by mannose-6-phosphate isomerase: LJ_0916.
D-Glyceraldehyde 3-phosphate + Pyruvate <=> 1-Deoxy-D-xylulose 5-phosphate. Pyruvate + D-Glyceraldehyde 3-phosphate <=> 1-Deoxy-D-xylulose 5-phosphate + CO2 (R05636, EC 2.2.1.7). Catalysed by 1-deoxy-D-xylulose-5-phosphate synthase: LJ_0406.
Anthraniloyl-CoA <=> 2-Methylquinolin-4-ol. Anthraniloyl-CoA + 2 Malonyl-CoA <=> 2-Methylquinolin-4-ol + 3 CO2 + 3 CoA (R12049, EC 2.3.1.-). Catalysed by acyl carrier protein: LJ_1528.
Adenosine <=> Inosine. Adenosine + H2O <=> Inosine + Ammonia (R01560, EC 3.5.4.4). Catalysed by adenosine deaminase: LJ_1639.
Thiamin monophosphate <=> Thiamine. Thiamin monophosphate + H2O <=> Thiamine + Orthophosphate (R02135, EC 3.1.3.100). Catalysed by ribosome biogenesis GTPase / thiamine phosphate phosphatase: LJ_1536.
Thiamine <=> Thiamin diphosphate. ATP + Thiamine <=> AMP + Thiamin diphosphate (R00619, EC 2.7.6.2). Catalysed by thiamine pyrophosphokinase: LJ_1534.
Ammonia <=> L-Glutamine. ATP + L-Glutamate + Ammonia <=> ADP + Orthophosphate + L-Glutamine (R00253, EC 6.3.1.2). Catalysed by glutamine synthetase: LJ_1614.
Reduced FMN <=> FMN. Reduced FMN + NAD+ <=> FMN + NADH + H+ (R05705, EC 1.5.1.36). Catalysed by flavin reductase (NADH) subunit 1: LJ_0548; flavin reductase (NADH) subunit 2: LJ_0549.
L-Serine <=> Pyruvate. L-Serine <=> Pyruvate + Ammonia (R00220, EC 4.3.1.17). Catalysed by L-serine dehydratase: LJ_1328, LJ_1329.
Decaprenol phosphate + UDP-N-acetyl-D-glucosamine <=> GlcNAc-pyrophosphoryldecaprenol. UDP-N-acetyl-D-glucosamine + Decaprenol phosphate <=> UMP + GlcNAc-pyrophosphoryldecaprenol (R12075, EC 2.7.8.35). Catalysed by UDP-GlcNAc:undecaprenyl-phosphate/decaprenyl-phosphate GlcNAc-1-phosphate transferase: LJ_0841.
1-Acyl-sn-glycerol 3-phosphate <=> Phosphatidate. Phosphatidate + CoA <=> 1-Acyl-sn-glycerol 3-phosphate + Acyl-CoA (R02241, EC 2.3.1.51). Catalysed by 1-acyl-sn-glycerol-3-phosphate acyltransferase: LJ_1502.
4-Amino-5-hydroxymethyl-2-methylpyrimidine <=> 4-Amino-2-methyl-5-(phosphooxymethyl)pyrimidine. ATP + 4-Amino-5-hydroxymethyl-2-methylpyrimidine <=> ADP + 4-Amino-2-methyl-5-(phosphooxymethyl)pyrimidine (R03471, EC 2.7.1.49). Catalysed by hydroxymethylpyrimidine/phosphomethylpyrimidine kinase: LJ_0515.
Succinate semialdehyde <=> Succinate. Succinate semialdehyde + NAD+ + H2O <=> Succinate + NADH + H+ (R00713, EC 1.2.1.16). Catalysed by succinate-semialdehyde dehydrogenase / glutarate-semialdehyde dehydrogenase: LJ_0671.
Succinate semialdehyde <=> Succinate. Succinate semialdehyde + NADP+ + H2O <=> Succinate + NADPH + H+ (R00714, EC 1.2.1.16, 1.2.1.79). Catalysed by succinate-semialdehyde dehydrogenase / glutarate-semialdehyde dehydrogenase: LJ_0671.
L-Ornithine <=> Putrescine. L-Ornithine <=> Putrescine + CO2 (R00670, EC 4.1.1.17). Catalysed by ornithine decarboxylase: LJ_1843.
D-Glucose 1-phosphate <=> D-Glucose 6-phosphate (R08639, EC 5.4.2.2). Catalysed by phosphoglucomutase: LJ_0862.
UDP-N-acetyl-alpha-D-glucosamine <=> UDP-N-acetyl-D-mannosamine (R00420, EC 5.1.3.14). Catalysed by UDP-N-acetylglucosamine 2-epimerase (non-hydrolysing): LJ_1598.
UDP-alpha-D-galactose <=> UDP-alpha-D-galactofuranose (R00505, EC 5.4.99.9). Catalysed by UDP-galactopyranose mutase: LJ_1032.
D-Ribose 5-phosphate <=> 5-Phospho-alpha-D-ribose 1-diphosphate. ATP + D-Ribose 5-phosphate <=> AMP + 5-Phospho-alpha-D-ribose 1-diphosphate (R01049, EC 2.7.6.1). Catalysed by ribose-phosphate pyrophosphokinase: LJ_0103, LJ_0209.
3-Oxostearoyl-[acp] <=> (3R)-3-Hydroxyoctadecanoyl-[acyl-carrier protein]. 3-Oxostearoyl-[acp] + NADPH + H+ <=> (3R)-3-Hydroxyoctadecanoyl-[acyl-carrier protein] + NADP+ (R07763, EC 1.1.1.100). Catalysed by 3-oxoacyl-[acyl-carrier protein] reductase: LJ_0836.
Retinol <=> Retinal. Retinol + NAD+ <=> Retinal + NADH + H+ (R02124, EC 1.1.1.1). Catalysed by alcohol dehydrogenase: LJ_1120.
CoA <=> Acyl-carrier protein. CoA + Apo-[acyl-carrier protein] <=> Adenosine 3',5'-bisphosphate + Acyl-carrier protein (R01625, EC 2.7.8.7). Catalysed by holo-[acyl-carrier protein] synthase: LJ_0271.
Propanoyl-CoA <=> Propanoyl phosphate. Propanoyl-CoA + Orthophosphate <=> Propanoyl phosphate + CoA (R00921, EC 2.3.1.8). Catalysed by phosphate acetyltransferase: LJ_0884.
L-Glutamate <=> L-Glutamine. L-Glutamine + H2O <=> L-Glutamate + Ammonia (R00256, EC 3.5.1.2, 6.3.5.5). Catalysed by glutaminase: LJ_0713; carbamoyl-phosphate synthase large subunit: LJ_1184, LJ_1276; carbamoyl-phosphate synthase small subunit: LJ_1185, LJ_1277.
L-Glutamate <=> D-Glutamate (R00260, EC 5.1.1.3). Catalysed by glutamate racemase: LJ_0482.
Pyridoxine <=> Pyridoxine phosphate. ATP + Pyridoxine <=> ADP + Pyridoxine phosphate (R01909, EC 2.7.1.35). Catalysed by pyridoxine kinase: LJ_1562.
L-Aspartate <=> D-Aspartate (R00491, EC 5.1.1.13). Catalysed by aspartate racemase: LJ_0566.
Pyruvate <=> Acetyl phosphate. Pyruvate + Orthophosphate + Oxygen <=> Acetyl phosphate + Hydrogen peroxide + CO2 (R00207, EC 1.2.3.3). Catalysed by pyruvate oxidase: LJ_1853.
Acetyl phosphate <=> Acetate. Acetyl phosphate + H2O <=> Acetate + Orthophosphate (R00317, EC 3.6.1.7). Catalysed by acylphosphatase: LJ_1628.
Pyruvate <=> (S)-Lactate. (S)-Lactate + NAD+ <=> Pyruvate + NADH + H+ (R00703, EC 1.1.1.27). Catalysed by L-lactate dehydrogenase: LJ_0274, LJ_1403, LJ_1742.
Pyruvate <=> (R)-Lactate. (R)-Lactate + NAD+ <=> Pyruvate + NADH + H+ (R00704, EC 1.1.1.28). Catalysed by D-lactate dehydrogenase: LJ_0045.
Pyruvate <=> L-Cysteine. L-Cysteine + H2O <=> Hydrogen sulfide + Pyruvate + Ammonia (R00782, EC 4.4.1.13). Catalysed by cysteine-S-conjugate beta-lyase: LJ_0915.
L-Cystine <=> Thiocysteine. L-Cystine + H2O <=> Pyruvate + Ammonia + Thiocysteine (R02408, EC 4.4.1.13). Catalysed by cysteine-S-conjugate beta-lyase: LJ_0915.
D-Alanine <=> D-Alanyl-D-alanine. ATP + 2 D-Alanine <=> ADP + Orthophosphate + D-Alanyl-D-alanine (R01150, EC 6.3.2.4). Catalysed by D-alanine-D-alanine ligase: LJ_0108.
D-Alanine <=> O-D-Alanyl-poly(ribitol phosphate). ATP + D-Alanine + Poly(ribitol phosphate) <=> AMP + Diphosphate + O-D-Alanyl-poly(ribitol phosphate) (R02718, EC 6.1.1.13). Catalysed by D-alanine--poly(phosphoribitol) ligase subunit 1: LJ_1784; D-alanine--poly(phosphoribitol) ligase subunit 2: LJ_1782.
L-Cysteine + [Enzyme]-cysteine <=> [Enzyme]-S-sulfanylcysteine. [Enzyme]-cysteine + L-Cysteine <=> [Enzyme]-S-sulfanylcysteine + L-Alanine (R07460, EC 2.8.1.7). Catalysed by cysteine desulfurase: LJ_0953, LJ_0984.
Phosphoenolpyruvate <=> Pyruvate. Nucleoside triphosphate + Pyruvate <=> NDP + Phosphoenolpyruvate (R02320, EC 2.7.1.40). Catalysed by pyruvate kinase: LJ_1080.
D-Glutamate <=> D-Glutamine. D-Glutamine + H2O <=> D-Glutamate + Ammonia (R01579, EC 3.5.1.2). Catalysed by glutaminase: LJ_0713.
GTP <=> Guanosine 3'-diphosphate 5'-triphosphate. ATP + GTP <=> AMP + Guanosine 3'-diphosphate 5'-triphosphate (R00429, EC 2.7.6.5). Catalysed by GTP diphosphokinase / guanosine-3',5'-bis(diphosphate) 3'-diphosphatase: LJ_1394; GTP pyrophosphokinase: LJ_0823.
Guanosine 3',5'-bis(diphosphate) <=> GDP. Guanosine 3',5'-bis(diphosphate) + H2O <=> GDP + Diphosphate (R00336, EC 3.1.7.2). Catalysed by GTP diphosphokinase / guanosine-3',5'-bis(diphosphate) 3'-diphosphatase: LJ_1394.
GDP <=> GTP. GTP + Pyruvate <=> GDP + Phosphoenolpyruvate (R00430, EC 2.7.1.40). Catalysed by pyruvate kinase: LJ_1080.
Guanine <=> GMP. GMP + Diphosphate <=> Guanine + 5-Phospho-alpha-D-ribose 1-diphosphate (R01229, EC 2.4.2.22, 2.4.2.8). Catalysed by hypoxanthine phosphoribosyltransferase: LJ_0689, LJ_0808; xanthine phosphoribosyltransferase: LJ_0227.
Xanthine <=> Xanthosine 5'-phosphate. Xanthosine 5'-phosphate + Diphosphate <=> Xanthine + 5-Phospho-alpha-D-ribose 1-diphosphate (R02142, EC 2.4.2.22, 2.4.2.8). Catalysed by hypoxanthine phosphoribosyltransferase: LJ_0689, LJ_0808; xanthine phosphoribosyltransferase: LJ_0227.
dGTP <=> dGMP. dGTP + H2O <=> dGMP + Diphosphate (R01855, EC 3.6.1.-). Catalysed by XTP/dITP diphosphohydrolase: LJ_0483.
Deoxyguanosine <=> dGMP. ATP + Deoxyguanosine <=> ADP + dGMP (R01967, EC 2.7.1.113). Catalysed by deoxyguanosine kinase: LJ_1825.
GTP <=> dGTP. GTP + Formate <=> dGTP + CO2 + H2O (R11633, EC 1.1.98.6). Catalysed by ribonucleoside-triphosphate reductase (formate): LJ_0137.
Dihydrofolate <=> Folate. Dihydrofolate + NAD+ <=> Folate + NADH + H+ (R02235, EC 1.5.1.3). Catalysed by dihydrofolate reductase: LJ_1470.
Folate <=> Tetrahydrofolate. Tetrahydrofolate + 2 NAD+ <=> Folate + 2 NADH + 2 H+ (R00937, EC 1.5.1.3). Catalysed by dihydrofolate reductase: LJ_1470.
Folinic acid <=> 5,10-Methenyltetrahydrofolate. ATP + Folinic acid + H+ <=> ADP + Orthophosphate + 5,10-Methenyltetrahydrofolate (R02301, EC 6.3.3.2). Catalysed by 5-formyltetrahydrofolate cyclo-ligase: LJ_1619.
Tetrahydrofolate <=> 10-Formyltetrahydrofolate. L-Methionyl-tRNA + 10-Formyltetrahydrofolate <=> Tetrahydrofolate + N-Formylmethionyl-tRNA (R03940, EC 2.1.2.9). Catalysed by methionyl-tRNA formyltransferase: LJ_1540.
Folate <=> Tetrahydrofolate. Tetrahydrofolate + 2 NADP+ <=> Folate + 2 NADPH + 2 H+ (R00940, EC 1.5.1.3). Catalysed by dihydrofolate reductase: LJ_1470.
Dihydrofolate <=> Folate. Dihydrofolate + NADP+ <=> Folate + NADPH + H+ (R02236, EC 1.5.1.3). Catalysed by dihydrofolate reductase: LJ_1470.
P1,P4-Bis(5'-adenosyl)tetraphosphate <=> ADP. P1,P4-Bis(5'-adenosyl)tetraphosphate + H2O <=> 2 ADP (R00125, EC 3.6.1.41). Catalysed by bis(5'-nucleosyl)-tetraphosphatase (symmetrical): LJ_1635.
AMP <=> Adenine. AMP + Diphosphate <=> Adenine + 5-Phospho-alpha-D-ribose 1-diphosphate (R00190, EC 2.4.2.7). Catalysed by adenine phosphoribosyltransferase: LJ_1474.
dATP <=> dADP. dATP + Pyruvate <=> dADP + Phosphoenolpyruvate (R01138, EC 2.7.1.40). Catalysed by pyruvate kinase: LJ_1080.
dADP <=> dAMP. ATP + dAMP <=> ADP + dADP (R01547, EC 2.7.4.3). Catalysed by adenylate kinase: LJ_0357.
Deoxyadenosine <=> Deoxyinosine. Deoxyadenosine + H2O <=> Deoxyinosine + Ammonia (R02556, EC 3.5.4.4). Catalysed by adenosine deaminase: LJ_1639.
dAMP <=> Deoxyadenosine. ATP + Deoxyadenosine <=> ADP + dAMP (R02089, EC 2.7.1.76). Catalysed by deoxyadenosine kinase: LJ_1824.
ATP <=> dATP. ATP + Formate <=> dATP + CO2 + H2O (R11634, EC 1.1.98.6). Catalysed by ribonucleoside-triphosphate reductase (formate): LJ_0137.
L-Methionine <=> L-Methionine S-oxide. L-Methionine + Thioredoxin disulfide + H2O <=> L-Methionine S-oxide + Thioredoxin (R02025, EC 1.8.4.14). Catalysed by L-methionine (R)-S-oxide reductase: LJ_0694.
1-(5'-Phosphoribosyl)-5-amino-4-imidazolecarboxamide <=> 5-Amino-4-imidazolecarboxyamide. 1-(5'-Phosphoribosyl)-5-amino-4-imidazolecarboxamide + Diphosphate <=> 5-Amino-4-imidazolecarboxyamide + 5-Phospho-alpha-D-ribose 1-diphosphate (R04378, EC 2.4.2.7). Catalysed by adenine phosphoribosyltransferase: LJ_1474.
IMP <=> Hypoxanthine. IMP + Diphosphate <=> Hypoxanthine + 5-Phospho-alpha-D-ribose 1-diphosphate (R01132, EC 2.4.2.8). Catalysed by hypoxanthine phosphoribosyltransferase: LJ_0689, LJ_0808.
IMP <=> GMP. IMP + Ammonia + NADP+ <=> GMP + NADPH + H+ (R01134, EC 1.7.1.7). Catalysed by GMP reductase: LJ_0441.
Dimethylallyl diphosphate <=> tRNA containing 6-isopentenyladenosine. Dimethylallyl diphosphate + tRNA adenine <=> Diphosphate + tRNA containing 6-isopentenyladenosine (R01122, EC 2.5.1.75). Catalysed by tRNA dimethylallyltransferase: LJ_1615.
D-Fructose <=> D-Fructose 6-phosphate. ATP + D-Fructose <=> ADP + D-Fructose 6-phosphate (R00760, EC 2.7.1.4). Catalysed by fructokinase: LJ_0013.
D-Fructose 1-phosphate <=> Glycerone phosphate. D-Fructose 1-phosphate <=> Glycerone phosphate + D-Glyceraldehyde (R02568, EC 4.1.2.13). Catalysed by fructose-bisphosphate aldolase, class II: LJ_0687.
D-Fructose 1-phosphate <=> D-Fructose 1,6-bisphosphate. ATP + D-Fructose 1-phosphate <=> ADP + D-Fructose 1,6-bisphosphate (R13203, EC 2.7.1.56). Catalysed by 1-phosphofructokinase: LJ_0158, LJ_0571.
D-Mannose <=> D-Mannose 6-phosphate. Protein N(pi)-phospho-L-histidine + D-Mannose <=> Protein histidine + D-Mannose 6-phosphate (R02630, EC 2.7.1.191). Catalysed by mannose PTS system EIIA component: LJ_0122; mannose PTS system EIIAB component: LJ_0503, LJ_0627; mannose PTS system EIIC component: LJ_0120, LJ_0504, LJ_0628, LJ_0740; mannose PTS system EIID component: LJ_0121, LJ_0505, LJ_0629, LJ_0741.
D-Fructose <=> D-Fructose 1-phosphate. Protein N(pi)-phospho-L-histidine + D-Fructose <=> Protein histidine + D-Fructose 1-phosphate (R03232, EC 2.7.1.202). Catalysed by fructose PTS system EIIBC or EIIC component: LJ_0572.
alpha-D-Glucose <=> beta-D-Glucose (R01602, EC 5.1.3.3). Catalysed by aldose 1-epimerase: LJ_0861.
alpha-D-Glucose <=> Dextrin. Dextrin + H2O <=> D-Glucose + Dextrin (R01791, EC 3.2.1.10). Catalysed by oligo-1,6-glucosidase: LJ_0743.
alpha-D-Glucose 6-phosphate <=> alpha-D-Glucose. Protein N(pi)-phospho-L-histidine + D-Glucose <=> Protein histidine + alpha-D-Glucose 6-phosphate (R02738, EC 2.7.1.199). Catalysed by sugar PTS system EIIA component: LJ_0639; glucose PTS system EIICB or EIICBA component: LJ_0610.
CMP <=> Cytidine. ATP + Cytidine <=> ADP + CMP (R00513, EC 2.7.1.48). Catalysed by uridine kinase: LJ_0763.
CMP <=> Cytidine. UTP + Cytidine <=> UDP + CMP (R00516). Catalysed by uridine kinase: LJ_0763.
CMP <=> Cytidine. GTP + Cytidine <=> GDP + CMP (R00517, EC 2.7.1.48). Catalysed by uridine kinase: LJ_0763.
CMP <=> Cytidine. dATP + Cytidine <=> dADP + CMP (R01548). Catalysed by uridine kinase: LJ_0763.
CMP <=> Cytidine. dGTP + Cytidine <=> dGDP + CMP (R02091). Catalysed by uridine kinase: LJ_0763.
CMP <=> Cytidine. dCTP + Cytidine <=> dCDP + CMP (R02371). Catalysed by uridine kinase: LJ_0763.
CMP <=> Cytidine. dUTP + Cytidine <=> dUDP + CMP (R02372). Catalysed by uridine kinase: LJ_0763.
CDP <=> CMP. ATP + CMP <=> ADP + CDP (R00512, EC 2.7.4.25). Catalysed by CMP/dCMP kinase: LJ_1089.
dUDP <=> dUMP. ATP + dUMP <=> ADP + dUDP (R02098, EC 2.7.4.9). Catalysed by dTMP kinase: LJ_0427.
dUMP <=> dCMP. dCMP + H2O <=> dUMP + Ammonia (R01663, EC 3.5.4.12). Catalysed by dCMP deaminase: LJ_0199.
dUTP <=> UTP. UTP + Formate <=> dUTP + CO2 + H2O (R11635, EC 1.1.98.6). Catalysed by ribonucleoside-triphosphate reductase (formate): LJ_0137.
CTP <=> dCTP. CTP + Formate <=> dCTP + CO2 + H2O (R11636, EC 1.1.98.6). Catalysed by ribonucleoside-triphosphate reductase (formate): LJ_0137.
L-Serine <=> Dehydroalanine. L-Serine <=> Dehydroalanine + H2O (R00590, EC 4.3.1.17). Catalysed by L-serine dehydratase: LJ_1328, LJ_1329.
L-Serine <=> 5,10-Methylenetetrahydromethanopterin. L-Serine + 5,6,7,8-Tetrahydromethanopterin <=> 5,10-Methylenetetrahydromethanopterin + Glycine + H2O (R09099, EC 2.1.2.1). Catalysed by glycine hydroxymethyltransferase: LJ_0263.
alpha-D-Ribose 1-phosphate <=> D-Ribose 5-phosphate (R01057, EC 5.4.2.2). Catalysed by phosphoglucomutase: LJ_0862.
UMP <=> Uracil. UMP + Diphosphate <=> Uracil + 5-Phospho-alpha-D-ribose 1-diphosphate (R00966, EC 2.4.2.9). Catalysed by uracil phosphoribosyltransferase: LJ_0933; pyrimidine operon attenuation protein / uracil phosphoribosyltransferase: LJ_1275, LJ_1280.
UMP <=> Uridine. UTP + Uridine <=> UDP + UMP (R00967). Catalysed by uridine kinase: LJ_0763.
UMP <=> Uridine. GTP + Uridine <=> GDP + UMP (R00968, EC 2.7.1.48). Catalysed by uridine kinase: LJ_0763.
UMP <=> Uridine. ITP + Uridine <=> IDP + UMP (R00970). Catalysed by uridine kinase: LJ_0763.
UMP <=> Uridine. dGTP + Uridine <=> dGDP + UMP (R01880). Catalysed by uridine kinase: LJ_0763.
UMP <=> Uridine. dTTP + Uridine <=> dTDP + UMP (R02097). Catalysed by uridine kinase: LJ_0763.
UMP <=> Uridine. dCTP + Uridine <=> dCDP + UMP (R02327). Catalysed by uridine kinase: LJ_0763.
UMP <=> Uridine. dUTP + Uridine <=> dUDP + UMP (R02332). Catalysed by uridine kinase: LJ_0763.
Thiamin diphosphate <=> Thiamin monophosphate. Thiamin diphosphate + H2O <=> Thiamin monophosphate + Orthophosphate (R00615, EC 3.6.1.-). Catalysed by ribosome biogenesis GTPase / thiamine phosphate phosphatase: LJ_1536.
Thiamin diphosphate <=> Thiamin triphosphate. Thiamin diphosphate + ADP <=> Thiamin triphosphate + AMP (R11319, EC 2.7.4.3). Catalysed by adenylate kinase: LJ_0357.
2-Polyprenyl-6-methoxy-1,4-benzoquinone <=> 2-Polyprenyl-3-methyl-6-methoxy-1,4-benzoquinone. 2-Polyprenyl-6-methoxy-1,4-benzoquinone + S-Adenosyl-L-methionine <=> 2-Polyprenyl-3-methyl-6-methoxy-1,4-benzoquinone + S-Adenosyl-L-homocysteine (R08774). Catalysed by demethylmenaquinone methyltransferase / 2-methoxy-6-polyprenyl-1,4-benzoquinol methylase: LJ_0053.
Links Ubiquinol and Ubiquinone. 2 Ubiquinol + Oxygen + 4 H+ <=> 2 Ubiquinone + 2 H2O + 4 H+ (R11325, EC 7.1.1.7). Catalysed by cytochrome bd ubiquinol oxidase subunit I: LJ_1810; cytochrome bd ubiquinol oxidase subunit II: LJ_1811.
meso-2,6-Diaminoheptanedioate <=> UDP-N-acetylmuramoyl-L-alanyl-gamma-D-glutamyl-meso-2,6-diaminopimelate. ATP + UDP-N-acetylmuramoyl-L-alanyl-D-glutamate + meso-2,6-Diaminoheptanedioate <=> ADP + Orthophosphate + UDP-N-acetylmuramoyl-L-alanyl-gamma-D-glutamyl-meso-2,6-diaminopimelate (R02788, EC 6.3.2.13). Catalysed by UDP-N-acetylmuramoyl-L-alanyl-D-glutamate--2,6-diaminopimelate ligase: LJ_0565.
UDP-N-acetylmuramoyl-L-alanyl-gamma-D-glutamyl-meso-2,6-diaminopimelate <=> UDP-N-acetylmuramoyl-L-alanyl-D-glutamyl-6-carboxy-L-lysyl-D-alanyl-D-alanine. ATP + UDP-N-acetylmuramoyl-L-alanyl-gamma-D-glutamyl-meso-2,6-diaminopimelate + D-Alanyl-D-alanine <=> ADP + Orthophosphate + UDP-N-acetylmuramoyl-L-alanyl-D-glutamyl-6-carboxy-L-lysyl-D-alanyl-D-alanine (R04617, EC 6.3.2.10). Catalysed by UDP-N-acetylmuramoyl-tripeptide--D-alanyl-D-alanine ligase: LJ_0269.
UDP-N-acetylmuramoyl-L-alanyl-D-glutamyl-6-carboxy-L-lysyl-D-alanyl-D-alanine <=> Undecaprenyl-diphospho-N-acetylmuramoyl-L-alanyl-D-glutamyl-meso-2,6-diaminopimeloyl-D-alanyl-D-alanine. UDP-N-acetylmuramoyl-L-alanyl-D-glutamyl-6-carboxy-L-lysyl-D-alanyl-D-alanine + di-trans,poly-cis-Undecaprenyl phosphate <=> UMP + Undecaprenyl-diphospho-N-acetylmuramoyl-L-alanyl-D-glutamyl-meso-2,6-diaminopimeloyl-D-alanyl-D-alanine (R05630, EC 2.7.8.13). Catalysed by phospho-N-acetylmuramoyl-pentapeptide-transferase: LJ_0970.
Undecaprenyl-diphospho-N-acetylmuramoyl-L-alanyl-D-glutamyl-meso-2,6-diaminopimeloyl-D-alanyl-D-alanine <=> Undecaprenyl-diphospho-N-acetylmuramoyl-(N-acetylglucosamine)-L-alanyl-D-glutamyl-meso-2,6-diaminopimeloyl-D-alanyl-D-alanine. Undecaprenyl-diphospho-N-acetylmuramoyl-L-alanyl-D-glutamyl-meso-2,6-diaminopimeloyl-D-alanyl-D-alanine + UDP-N-acetyl-alpha-D-glucosamine <=> Undecaprenyl-diphospho-N-acetylmuramoyl-(N-acetylglucosamine)-L-alanyl-D-glutamyl-meso-2,6-diaminopimeloyl-D-alanyl-D-alanine + UDP (R05032, EC 2.4.1.227). Catalysed by UDP-N-acetylglucosamine--N-acetylmuramyl-(pentapeptide) pyrophosphoryl-undecaprenol N-acetylglucosamine transferase: LJ_0972.
D-Glucose <=> Sucrose. Sucrose + (2,1-beta-D-Fructosyl)n <=> D-Glucose + (2,1-beta-D-Fructosyl)n (R04194, EC 2.4.1.9). Catalysed by inulosucrase: LJ_0913.
Sucrose <=> D-Glucose + D-Fructose. Sucrose + H2O <=> D-Fructose + D-Glucose (R00801, EC 3.2.1.10, 3.2.1.20, 3.2.1.26). Catalysed by oligo-1,6-glucosidase: LJ_0743; alpha-glucosidase: LJ_0211, LJ_0569; beta-fructofuranosidase: LJ_0518.
Sucrose <=> D-Glucose 1-phosphate. Sucrose + Orthophosphate <=> D-Fructose + D-Glucose 1-phosphate (R00803, EC 2.4.1.7). Catalysed by sucrose phosphorylase: LJ_0262.

This pathway is Metabolic pathways - Lactobacillus johnsonii NCC 533.
KEGG pathway ljo01100
